A KEGG organism pathway
Organism: Apteryx mantelli mantelli (North Island brown kiwi) (Eukaryotes > Animals > Birds > Palaeognathae)
Derived from the reference map by orthology, which does not show that the pathway is active here.

## Reaction sequence 1
1) beta-D-Glucose 6-phosphate <=> D-Glucono-1,5-lactone 6-phosphate. beta-D-Glucose 6-phosphate + NADP+ <=> D-Glucono-1,5-lactone 6-phosphate + NADPH + H+ (R02736, EC 1.1.1.363, 1.1.1.49). Catalysed by hexose-6-phosphate dehydrogenase: H6PD (106499029).
2) D-Glucono-1,5-lactone 6-phosphate <=> 6-Phospho-D-gluconate. D-Glucono-1,5-lactone 6-phosphate + H2O <=> 6-Phospho-D-gluconate (R02035, EC 3.1.1.31). Catalysed by 6-phosphogluconolactonase: PGLS (106500176).
3) 6-Phospho-D-gluconate <=> D-Ribulose 5-phosphate. 6-Phospho-D-gluconate + NADP+ <=> D-Ribulose 5-phosphate + CO2 + NADPH + H+ (R01528, EC 1.1.1.44). Catalysed by 6-phosphogluconate dehydrogenase: PGD (106499068). Alternatively: 6-Phospho-D-gluconate + NAD+ <=> D-Ribulose 5-phosphate + CO2 + NADH + H+ (R10221, EC 1.1.1.343). Catalysed by 6-phosphogluconate dehydrogenase: PGD.
4) D-Ribulose 5-phosphate <=> D-Xylulose 5-phosphate (R01529, EC 5.1.3.1). Catalysed by ribulose-phosphate 3-epimerase: RPE (106492384).
5) From the product of step 3: D-Ribulose 5-phosphate <=> D-Ribose 5-phosphate. D-Ribose 5-phosphate <=> D-Ribulose 5-phosphate (R01056, EC 5.3.1.6). Catalysed by ribose 5-phosphate isomerase A: RPIA (106484889).
6) D-Ribose 5-phosphate + D-Xylulose 5-phosphate <=> Sedoheptulose 7-phosphate + D-Glyceraldehyde 3-phosphate. Sedoheptulose 7-phosphate + D-Glyceraldehyde 3-phosphate <=> D-Ribose 5-phosphate + D-Xylulose 5-phosphate (R01641, EC 2.2.1.1). Catalysed by transketolase: TKT (106488644).
7) Sedoheptulose 7-phosphate + D-Glyceraldehyde 3-phosphate <=> D-Erythrose 4-phosphate + D-Fructose 6-phosphate (R08575, EC 2.2.1.2). Catalysed by transaldolase: TALDO1 (106486732).
8) D-Erythrose 4-phosphate + D-Xylulose 5-phosphate <=> D-Fructose 6-phosphate + D-Glyceraldehyde 3-phosphate. D-Fructose 6-phosphate + D-Glyceraldehyde 3-phosphate <=> D-Erythrose 4-phosphate + D-Xylulose 5-phosphate (R01067, EC 2.2.1.1). Catalysed by transketolase: TKT.
9) D-Fructose 6-phosphate <=> alpha-D-Glucose 6-phosphate. alpha-D-Glucose 6-phosphate <=> D-Fructose 6-phosphate (R13199, EC 5.3.1.9). Catalysed by glucose-6-phosphate isomerase: GPI (106483312).
10) alpha-D-Glucose 6-phosphate <=> beta-D-Glucose 6-phosphate (R02739, EC 5.3.1.9). Catalysed by glucose-6-phosphate isomerase: GPI.

## Reaction sequence 2 (genes listed for only part of it)
1) CO2 + D-Ribulose 1,5-bisphosphate <=> 3-Phospho-D-glycerate. Reaction R00024. No gene is listed for this step.
2) 3-Phospho-D-glycerate <=> 3-Phospho-D-glyceroyl phosphate. ATP + 3-Phospho-D-glycerate <=> ADP + 3-Phospho-D-glyceroyl phosphate (R01512, EC 2.7.2.3). Catalysed by phosphoglycerate kinase: PGK1 (106489311).
3) 3-Phospho-D-glyceroyl phosphate <=> D-Glyceraldehyde 3-phosphate. D-Glyceraldehyde 3-phosphate + Orthophosphate + NAD+ <=> 3-Phospho-D-glyceroyl phosphate + NADH + H+ (R01061, EC 1.2.1.12). Catalysed by glyceraldehyde 3-phosphate dehydrogenase (phosphorylating): GAPDH (106497202).
4) D-Glyceraldehyde 3-phosphate <=> Glycerone phosphate (R01015, EC 5.3.1.1). Catalysed by triosephosphate isomerase (TIM): TPI1 (106497173).
5) D-Glyceraldehyde 3-phosphate + Glycerone phosphate <=> D-Fructose 1,6-bisphosphate. D-Fructose 1,6-bisphosphate <=> Glycerone phosphate + D-Glyceraldehyde 3-phosphate (R01068, EC 4.1.2.13). Catalysed by fructose-bisphosphate aldolase, class I: ALDOB (106485136), ALDOC (106487798).
6) D-Fructose 1,6-bisphosphate <=> D-Fructose 6-phosphate. D-Fructose 1,6-bisphosphate + H2O <=> D-Fructose 6-phosphate + Orthophosphate (R00762, EC 3.1.3.11). Catalysed by fructose-1,6-bisphosphatase I: 106484149, 106484151, 106486601, 106486602.
7) D-Fructose 6-phosphate + D-Glyceraldehyde 3-phosphate <=> D-Erythrose 4-phosphate + D-Xylulose 5-phosphate. Reaction R01067 (TKT), as in step 8 of reaction sequence 1.
8) D-Erythrose 4-phosphate + Glycerone phosphate <=> Sedoheptulose 1,7-bisphosphate. Sedoheptulose 1,7-bisphosphate <=> Glycerone phosphate + D-Erythrose 4-phosphate (R01829, EC 4.1.2.13). Catalysed by fructose-bisphosphate aldolase, class I: ALDOB, ALDOC.
9) From the product of step 7: D-Erythrose 4-phosphate + D-Fructose 6-phosphate <=> Sedoheptulose 7-phosphate + D-Glyceraldehyde 3-phosphate. Reaction R08575 (TALDO1), as in step 7 of reaction sequence 1.
10) From the product of step 8: Sedoheptulose 1,7-bisphosphate <=> Sedoheptulose 7-phosphate. Reaction R01845. No gene is listed for this step.
11) Sedoheptulose 7-phosphate + D-Glyceraldehyde 3-phosphate <=> D-Ribose 5-phosphate + D-Xylulose 5-phosphate. Reaction R01641 (TKT), as in step 6 of reaction sequence 1.
12) D-Ribose 5-phosphate <=> D-Ribulose 5-phosphate. Reaction R01056 (RPIA), as in step 5 of reaction sequence 1.
13) From the product of step 11: D-Xylulose 5-phosphate <=> D-Ribulose 5-phosphate. Reaction R01529 (RPE), as in step 4 of reaction sequence 1.
14) D-Ribulose 5-phosphate <=> D-Ribulose 1,5-bisphosphate. Reaction R01523. No gene is listed for this step.

## Further reactions
- Acetyl-CoA <=> Malonyl-CoA. ATP + Acetyl-CoA + HCO3- <=> ADP + Orthophosphate + Malonyl-CoA (R00742, EC 6.4.1.2). Catalysed by acetyl-CoA carboxylase / biotin carboxylase 2: ACACB (106487455); acetyl-CoA carboxylase / biotin carboxylase 1: ACACA (106493068).
- 3-Hydroxypropionyl-CoA <=> Propenoyl-CoA. 3-Hydroxypropionyl-CoA <=> Propenoyl-CoA + H2O (R03045, EC 4.2.1.17). Catalysed by enoyl-CoA hydratase: ECHS1 (106495293); enoyl-CoA hydratase / 3-hydroxyacyl-CoA dehydrogenase / 3,2-trans-enoyl-CoA isomerase: EHHADH (106493091); enoyl-CoA hydratase / long-chain 3-hydroxyacyl-CoA dehydrogenase: HADHA (106499621).
- Propanoyl-CoA <=> (S)-Methylmalonyl-CoA. ATP + Propanoyl-CoA + HCO3- <=> ADP + Orthophosphate + (S)-Methylmalonyl-CoA (R01859, EC 6.4.1.3). Catalysed by propionyl-CoA carboxylase alpha subunit: PCCA (106494036); propionyl-CoA carboxylase beta subunit: PCCB (106485693).
- (S)-Methylmalonyl-CoA <=> (R)-Methylmalonyl-CoA. (R)-Methylmalonyl-CoA <=> (S)-Methylmalonyl-CoA (R02765, EC 5.1.99.1). Catalysed by methylmalonyl-CoA/ethylmalonyl-CoA epimerase: MCEE (106496377).
- (R)-Methylmalonyl-CoA <=> Succinyl-CoA (R00833, EC 5.4.99.2). Catalysed by methylmalonyl-CoA mutase: MUT (106489188).
- Succinate <=> Fumarate. Quinone + Succinate <=> Hydroquinone + Fumarate (R02164, EC 1.3.5.1). Catalysed by succinate dehydrogenase (ubiquinone) flavoprotein subunit: SDHA (106492875); succinate dehydrogenase (ubiquinone) iron-sulfur subunit: SDHB (106484668).
- Fumarate <=> (S)-Malate. (S)-Malate <=> Fumarate + H2O (R01082, EC 4.2.1.2). Catalysed by fumarate hydratase, class II: FH (106492889).
- Crotonoyl-CoA <=> (S)-3-Hydroxybutanoyl-CoA. (S)-3-Hydroxybutanoyl-CoA <=> Crotonoyl-CoA + H2O (R03026, EC 4.2.1.17). Catalysed by enoyl-CoA hydratase: ECHS1; enoyl-CoA hydratase / 3-hydroxyacyl-CoA dehydrogenase / 3,2-trans-enoyl-CoA isomerase: EHHADH; enoyl-CoA hydratase / long-chain 3-hydroxyacyl-CoA dehydrogenase: HADHA.
- (S)-3-Hydroxybutanoyl-CoA <=> Acetoacetyl-CoA. (S)-3-Hydroxybutanoyl-CoA + NAD+ <=> Acetoacetyl-CoA + NADH + H+ (R01975, EC 1.1.1.35). Catalysed by 3-hydroxyacyl-CoA dehydrogenase: HADH (106491832); enoyl-CoA hydratase / 3-hydroxyacyl-CoA dehydrogenase / 3,2-trans-enoyl-CoA isomerase: EHHADH.
- Acetoacetyl-CoA <=> Acetyl-CoA. 2 Acetyl-CoA <=> CoA + Acetoacetyl-CoA (R00238, EC 2.3.1.9). Catalysed by acetyl-CoA C-acetyltransferase: ACAT2 (106486771), ACAT1 (106493479).
- Oxaloacetate <=> (S)-Malate. (S)-Malate + NAD+ <=> Oxaloacetate + NADH + H+ (R00342, EC 1.1.1.37). Catalysed by malate dehydrogenase: MDH1 (106499922); malate dehydrogenase: MDH2 (106497338).
- 2-Oxoglutarate <=> Isocitrate. Isocitrate + NADP+ <=> 2-Oxoglutarate + CO2 + NADPH + H+ (R00267, EC 1.1.1.42). Catalysed by isocitrate dehydrogenase: IDH1 (106492466), IDH2 (106496838).
- Isocitrate <=> cis-Aconitate. Isocitrate <=> cis-Aconitate + H2O (R01900, EC 4.2.1.3). Catalysed by aconitate hydratase: ACO1 (106486928), ACO2 (106488619).
- cis-Aconitate <=> Citrate. Citrate <=> cis-Aconitate + H2O (R01325, EC 4.2.1.3). Catalysed by aconitate hydratase: ACO1, ACO2.
- Citrate <=> Acetyl-CoA. ATP + Citrate + CoA <=> ADP + Orthophosphate + Acetyl-CoA + Oxaloacetate (R00352, EC 2.3.3.8). Catalysed by ATP citrate (pro-S)-lyase: ACLY (106487628).
- (2S)-Ethylmalonyl-CoA <=> (2R)-Ethylmalonyl-CoA (R09979, EC 5.1.99.1). Catalysed by methylmalonyl-CoA/ethylmalonyl-CoA epimerase: MCEE.
- Oxaloacetate + Acetyl-CoA <=> Citrate. Citrate + CoA <=> Acetyl-CoA + H2O + Oxaloacetate (R00351, EC 2.3.3.1). Catalysed by citrate synthase: CS (106482127).
- Isocitrate <=> Oxalosuccinate. Isocitrate + NADP+ <=> Oxalosuccinate + NADPH + H+ (R01899, EC 1.1.1.42). Catalysed by isocitrate dehydrogenase: IDH1, IDH2.
- Oxalosuccinate <=> 2-Oxoglutarate. Oxalosuccinate <=> 2-Oxoglutarate + CO2 (R00268, EC 1.1.1.42). Catalysed by isocitrate dehydrogenase: IDH1, IDH2.
- 2-Oxoglutarate <=> L-Glutamate. L-Glutamate + NADP+ + H2O <=> 2-Oxoglutarate + Ammonia + NADPH + H+ (R00248, EC 1.4.1.3). Catalysed by glutamate dehydrogenase (NAD(P)+): GLUD1 (106499871).
- L-2-Aminoadipate <=> 2-Oxoadipate. L-2-Aminoadipate + 2-Oxoglutarate <=> 2-Oxoadipate + L-Glutamate (R01939, EC 2.6.1.39). Catalysed by kynurenine/2-aminoadipate aminotransferase: AADAT (106484015).
- Glycine <=> L-Serine. 5,10-Methylenetetrahydrofolate + Glycine + H2O <=> Tetrahydrofolate + L-Serine (R00945, EC 2.1.2.1). Catalysed by glycine hydroxymethyltransferase: 106482144, 106492927, 106492931.
- L-Serine <=> Hydroxypyruvate. L-Serine + Glyoxylate <=> Hydroxypyruvate + Glycine (R00588, EC 2.6.1.45). Catalysed by alanine-glyoxylate transaminase / serine-glyoxylate transaminase / serine-pyruvate transaminase: AGXT (106482172).
- Hydroxypyruvate <=> D-Glycerate. D-Glycerate + NAD+ <=> Hydroxypyruvate + NADH + H+ (R01388, EC 1.1.1.81). Catalysed by glyoxylate/hydroxypyruvate reductase: 106487456, 106487457.
- D-Glycerate <=> 2-Phospho-D-glycerate. D-Glycerate + ATP <=> 2-Phospho-D-glycerate + ADP (R08572, EC 2.7.1.165). Catalysed by glycerate 2-kinase: GLYCTK (106487064).
- 2-Phospho-D-glycerate <=> Phosphoenolpyruvate. 2-Phospho-D-glycerate <=> Phosphoenolpyruvate + H2O (R00658, EC 4.2.1.11). Catalysed by enolase 1/2/3: ENO1 (106482746), ENO2 (106497211).
- 5-Carboxy-2-pentenoyl-CoA <=> (3S)-3-Hydroxyadipyl-CoA. 5-Carboxy-2-pentenoyl-CoA + H2O <=> (3S)-3-Hydroxyadipyl-CoA (R06942, EC 4.2.1.17). Catalysed by enoyl-CoA hydratase: ECHS1; enoyl-CoA hydratase / 3-hydroxyacyl-CoA dehydrogenase / 3,2-trans-enoyl-CoA isomerase: EHHADH; enoyl-CoA hydratase / long-chain 3-hydroxyacyl-CoA dehydrogenase: HADHA.
- (3S)-3-Hydroxyadipyl-CoA <=> 3-Oxoadipyl-CoA. (3S)-3-Hydroxyadipyl-CoA + NAD+ <=> 3-Oxoadipyl-CoA + NADH + H+ (R06941, EC 1.1.1.35). Catalysed by 3-hydroxyacyl-CoA dehydrogenase: HADH; enoyl-CoA hydratase / 3-hydroxyacyl-CoA dehydrogenase / 3,2-trans-enoyl-CoA isomerase: EHHADH.
- Oxaloacetate <=> L-Aspartate. L-Aspartate + 2-Oxoglutarate <=> Oxaloacetate + L-Glutamate (R00355, EC 2.6.1.1). Catalysed by aspartate aminotransferase, cytoplasmic: GOT1 (106494692); aspartate aminotransferase, mitochondrial: 106489383, 106489394.
- Pyruvate <=> L-Alanine. L-Alanine + 2-Oxoglutarate <=> Pyruvate + L-Glutamate (R00258, EC 2.6.1.2). Catalysed by alanine transaminase: GPT2 (106483215), 106490774.
- Acetate <=> Acetyl-CoA. ATP + Acetate + CoA <=> AMP + Diphosphate + Acetyl-CoA (R00235, EC 6.2.1.1). Catalysed by acetyl-CoA synthetase: 106482862, ACSS2 (106490151), ACSS1 (106494132).
- Formate + Tetrahydrofolate <=> 10-Formyltetrahydrofolate. Tetrahydrofolate + Formate + ATP <=> ADP + Orthophosphate + 10-Formyltetrahydrofolate (R00943, EC 6.3.4.3). Catalysed by methylenetetrahydrofolate dehydrogenase (NADP+) / methenyltetrahydrofolate cyclohydrolase / formyltetrahydrofolate synthetase: MTHFD1 (106483010).
- 10-Formyltetrahydrofolate <=> 5,10-Methenyltetrahydrofolate. 5,10-Methenyltetrahydrofolate + H2O <=> 10-Formyltetrahydrofolate + H+ (R01655, EC 3.5.4.9). Catalysed by methylenetetrahydrofolate dehydrogenase (NADP+) / methenyltetrahydrofolate cyclohydrolase / formyltetrahydrofolate synthetase: MTHFD1.
- 5,10-Methenyltetrahydrofolate <=> 5,10-Methylenetetrahydrofolate. 5,10-Methylenetetrahydrofolate + NADP+ <=> 5,10-Methenyltetrahydrofolate + NADPH (R01220, EC 1.5.1.5). Catalysed by methylenetetrahydrofolate dehydrogenase (NADP+) / methenyltetrahydrofolate cyclohydrolase / formyltetrahydrofolate synthetase: MTHFD1.
- (2R)-3-Sulfolactate <=> 3-Sulfopyruvate. (2R)-3-Sulfolactate + NAD+ <=> 3-Sulfopyruvate + NADH + H+ (R07136, EC 1.1.1.37). Catalysed by malate dehydrogenase: MDH1; malate dehydrogenase: MDH2.
- 3-Oxopropanoate <=> Acetyl-CoA. 3-Oxopropanoate + CoA + NAD+ <=> Acetyl-CoA + CO2 + NADH + H+ (R00705, EC 1.2.1.18, 1.2.1.27). Catalysed by malonate-semialdehyde dehydrogenase (acetylating) / methylmalonate-semialdehyde dehydrogenase: ALDH6A1 (106482861).
- 3-Oxopropanoate <=> Acetyl-CoA. 3-Oxopropanoate + CoA + NADP+ <=> Acetyl-CoA + CO2 + NADPH + H+ (R00706, EC 1.2.1.18). Catalysed by malonate-semialdehyde dehydrogenase (acetylating) / methylmalonate-semialdehyde dehydrogenase: ALDH6A1.
- Glycerone <=> Glycerone phosphate. ATP + Glycerone <=> ADP + Glycerone phosphate (R01011, EC 2.7.1.29). Catalysed by triose/dihydroxyacetone kinase / FAD-AMP lyase (cyclizing): TKFC (106494896).
- D-Fructose 6-phosphate <=> D-Fructose 1,6-bisphosphate. ATP + D-Fructose 6-phosphate <=> ADP + D-Fructose 1,6-bisphosphate (R00756, EC 2.7.1.11). Catalysed by 6-phosphofructokinase 1: PFKP (106489973), 106491477, PFKL (106493717).
- (S)-Malate <=> Pyruvate + CO2. (S)-Malate + NADP+ <=> Pyruvate + CO2 + NADPH + H+ (R00216, EC 1.1.1.40). Catalysed by malate dehydrogenase (oxaloacetate-decarboxylating)(NADP+): ME1 (106489653), ME3 (106490825).
- Sulfate <=> Adenylyl sulfate. ATP + Sulfate <=> Diphosphate + Adenylyl sulfate (R00529, EC 2.7.7.4). Catalysed by 3'-phosphoadenosine 5'-phosphosulfate synthase: PAPSS2 (106489044), PAPSS1 (106491990).
- Adenylyl sulfate <=> 3'-Phosphoadenylyl sulfate. ATP + Adenylyl sulfate <=> ADP + 3'-Phosphoadenylyl sulfate (R00509, EC 2.7.1.25). Catalysed by 3'-phosphoadenosine 5'-phosphosulfate synthase: PAPSS2, PAPSS1.
- Acetaldehyde <=> Acetate. Acetaldehyde + NAD+ + H2O <=> Acetate + NADH + H+ (R00710, EC 1.2.1.3). Catalysed by aldehyde dehydrogenase (NAD+): ALDH2 (106492974), 106496029, 106496042; aldehyde dehydrogenase family 9 member A1: ALDH9A1 (106494013).
- Acetaldehyde <=> Acetate. Acetaldehyde + NADP+ + H2O <=> Acetate + NADPH + H+ (R00711, EC 1.2.1.5). Catalysed by aldehyde dehydrogenase (NAD(P)+): ALDH3B1 (106487924), 106487925, 106487939.
- Ethylene oxide <=> Ethylene glycol. Ethylene oxide + H2O <=> Ethylene glycol (R05842, EC 3.3.2.10). Catalysed by soluble epoxide hydrolase / lipid-phosphate phosphatase: EPHX2 (106486373).
- Glycolate <=> Glyoxylate. Glycolate + NADP+ <=> Glyoxylate + NADPH + H+ (R00465, EC 1.1.1.79). Catalysed by glyoxylate/hydroxypyruvate reductase: 106487456, 106487457.
- Glycolate <=> Glyoxylate. Glycolate + Oxygen <=> Glyoxylate + Hydrogen peroxide (R00475, EC 1.1.3.15). Catalysed by (S)-2-hydroxy-acid oxidase: HAO1 (106490413), HAO2 (106497230).
- Succinate <=> Succinyl-CoA. ITP + Succinate + CoA <=> IDP + Orthophosphate + Succinyl-CoA (R00727, EC 6.2.1.4). Catalysed by succinyl-CoA synthetase alpha subunit: SUCLG1 (106498626); succinyl-CoA synthetase beta subunit: SUCLA2 (106489232), SUCLG2 (106494611).
- Fumarate + Acetoacetate <=> 4-Fumarylacetoacetate. Acetoacetate + Fumarate <=> 4-Fumarylacetoacetate + H2O (R01364, EC 3.7.1.2). Catalysed by fumarylacetoacetase: FAH (106497472).
- Pyruvate <=> Phosphoenolpyruvate. ATP + Pyruvate <=> ADP + Phosphoenolpyruvate (R00200, EC 2.7.1.40). Catalysed by pyruvate kinase: PKM (106486119).
- Pyruvate <=> Acetyl-CoA. Pyruvate + CoA + NAD+ <=> Acetyl-CoA + CO2 + NADH + H+ (R00209, EC 1.2.1.104). Catalysed by pyruvate dehydrogenase E1 component subunit beta: PDHB (106489503); dihydrolipoyl dehydrogenase: DLD (106487736); pyruvate dehydrogenase E2 component (dihydrolipoyllysine-residue acetyltransferase): DLAT (106496035).
- Succinate semialdehyde <=> Succinate. Succinate semialdehyde + NAD+ + H2O <=> Succinate + NADH + H+ (R00713, EC 1.2.1.24). Catalysed by succinate-semialdehyde dehydrogenase: ALDH5A1 (106483255).
- Oxaloacetate <=> Phosphoenolpyruvate. GTP + Oxaloacetate <=> GDP + Phosphoenolpyruvate + CO2 (R00431, EC 4.1.1.32). Catalysed by phosphoenolpyruvate carboxykinase (GTP): 106484949, PCK1 (106491741).
- Oxaloacetate <=> Phosphoenolpyruvate. ITP + Oxaloacetate <=> IDP + Phosphoenolpyruvate + CO2 (R00726, EC 4.1.1.32). Catalysed by phosphoenolpyruvate carboxykinase (GTP): 106484949, PCK1.
- L-Glutamate <=> 2-Oxoglutarate. L-Glutamate + NAD+ + H2O <=> 2-Oxoglutarate + Ammonia + NADH + H+ (R00243, EC 1.4.1.3). Catalysed by glutamate dehydrogenase (NAD(P)+): GLUD1.
- 2-Oxoglutarate <=> Succinyl-CoA. 2-Oxoglutarate + CoA + NAD+ <=> Succinyl-CoA + CO2 + NADH + H+ (R08549, EC 1.2.1.105). Catalysed by 2-oxoglutarate dehydrogenase E1 component: 106491536, OGDHL (106499857); dihydrolipoyl dehydrogenase: DLD; 2-oxoglutarate dehydrogenase E2 component (dihydrolipoamide succinyltransferase): DLST (106483052).
- L-Glutamate <=> 4-Aminobutanoate. L-Glutamate <=> 4-Aminobutanoate + CO2 (R00261, EC 4.1.1.15). Catalysed by glutamate decarboxylase: GAD2 (106490021), GAD1 (106499140).
- 4-Aminobutanoate <=> Succinate semialdehyde. 4-Aminobutanoate + 2-Oxoglutarate <=> Succinate semialdehyde + L-Glutamate (R01648, EC 2.6.1.19). Catalysed by 4-aminobutyrate aminotransferase / (S)-3-amino-2-methylpropionate transaminase: ABAT (106482619).
- L-Glutamate <=> L-Glutamyl-tRNA(Glu). tRNA(Glu) + L-Glutamate + ATP <=> L-Glutamyl-tRNA(Glu) + Diphosphate + AMP (R05578, EC 6.1.1.17). Catalysed by glutamyl-tRNA synthetase: EARS2 (106486219); bifunctional glutamyl/prolyl-tRNA synthetase: EPRS (106490403).
- 5-Aminolevulinate <=> Porphobilinogen. 2 5-Aminolevulinate <=> Porphobilinogen + 2 H2O (R00036, EC 4.2.1.24). Catalysed by porphobilinogen synthase: 106489344.
- Porphobilinogen <=> Hydroxymethylbilane. 4 Porphobilinogen + H2O <=> Hydroxymethylbilane + 4 Ammonia (R00084, EC 2.5.1.61). Catalysed by hydroxymethylbilane synthase: HMBS (106485201).
- Hydroxymethylbilane <=> Uroporphyrinogen III. Hydroxymethylbilane <=> Uroporphyrinogen III + H2O (R03165, EC 4.2.1.75). Catalysed by uroporphyrinogen-III synthase: UROS (106486375).
- Isocitrate <=> 2-Oxoglutarate. Isocitrate + NAD+ <=> 2-Oxoglutarate + CO2 + NADH + H+ (R00709, EC 1.1.1.41). Catalysed by isocitrate dehydrogenase (NAD+): IDH3B (106485317), IDH3A (106496514).
- 3-Phospho-D-glycerate <=> 3-Phosphonooxypyruvate. 3-Phospho-D-glycerate + NAD+ <=> 3-Phosphonooxypyruvate + NADH + H+ (R01513, EC 1.1.1.95). Catalysed by D-3-phosphoglycerate dehydrogenase / 2-oxoglutarate reductase: PHGDH (106499286).
- D-Ribose 5-phosphate <=> 5-Phospho-alpha-D-ribose 1-diphosphate. ATP + D-Ribose 5-phosphate <=> AMP + 5-Phospho-alpha-D-ribose 1-diphosphate (R01049, EC 2.7.6.1). Catalysed by ribose-phosphate pyrophosphokinase: PRPS1 (106485372).
- L-Serine <=> 5,10-Methylenetetrahydromethanopterin. L-Serine + 5,6,7,8-Tetrahydromethanopterin <=> 5,10-Methylenetetrahydromethanopterin + Glycine + H2O (R09099, EC 2.1.2.1). Catalysed by glycine hydroxymethyltransferase: 106482144, 106492927, 106492931.
- 2-Phospho-D-glycerate <=> 3-Phospho-D-glycerate (R01518, EC 5.4.2.11). Catalysed by 2,3-bisphosphoglycerate-dependent phosphoglycerate mutase: PGAM1 (106485085), 106487675; bisphosphoglycerate/phosphoglycerate mutase: BPGM (106488955).
- alpha-D-Glucose 6-phosphate <=> beta-D-Fructose 6-phosphate (R02740, EC 5.3.1.9). Catalysed by glucose-6-phosphate isomerase: GPI.
- Homogentisate <=> 4-Maleylacetoacetate. Homogentisate + Oxygen <=> 4-Maleylacetoacetate (R02519, EC 1.13.11.5). Catalysed by homogentisate 1,2-dioxygenase: HGD (106497281).
- 4-Maleylacetoacetate <=> 4-Fumarylacetoacetate (R03181, EC 5.2.1.2). Catalysed by maleylacetoacetate isomerase: GSTZ1 (106482891).
- 3-Fumarylpyruvate <=> Fumarate + Pyruvate. 3-Fumarylpyruvate + H2O <=> Fumarate + Pyruvate (R01085, EC 3.7.1.5). Catalysed by acylpyruvate hydrolase: FAHD1 (106493837).
- Gentisate aldehyde <=> 2,5-Dihydroxybenzoate. 2,5-Dihydroxybenzoate + Hydrogen peroxide <=> Gentisate aldehyde + Oxygen + H2O (R02657, EC 1.2.3.1). Catalysed by aldehyde oxidase: 106492369, 106492373.
- S-(Hydroxymethyl)glutathione <=> S-Formylglutathione. S-(Hydroxymethyl)glutathione + NAD+ <=> S-Formylglutathione + NADH + H+ (R06983, EC 1.1.1.284). Catalysed by S-(hydroxymethyl)glutathione dehydrogenase / alcohol dehydrogenase: 106491822.
- S-Formylglutathione <=> Formate. S-Formylglutathione + H2O <=> Formate + Glutathione (R00527, EC 3.1.2.12). Catalysed by S-formylglutathione hydrolase: ESD (106489233).
- 5-Methyltetrahydrofolate <=> 5,10-Methylenetetrahydrofolate. 5-Methyltetrahydrofolate + NADP+ <=> 5,10-Methylenetetrahydrofolate + NADPH + H+ (R01224, EC 1.5.1.53). Catalysed by methylenetetrahydrofolate reductase (NADPH): MTHFR (106482439).
- D-Gluconic acid <=> 6-Phospho-D-gluconate. ATP + D-Gluconic acid <=> ADP + 6-Phospho-D-gluconate (R01737, EC 2.7.1.12). Catalysed by gluconokinase: 106482749, 106485944.
- Xanthine <=> Urate. Xanthine + NAD+ + H2O <=> Urate + NADH + H+ (R02103, EC 1.17.1.4). Catalysed by xanthine dehydrogenase/oxidase: XDH (106482734).
- Urate <=> 5-Hydroxyisourate. Urate + Oxygen + H2O <=> 5-Hydroxyisourate + Hydrogen peroxide (R02106, EC 1.7.3.3). Catalysed by urate oxidase: 106499688.
- Ammonia <=> L-Glutamine. ATP + L-Glutamate + Ammonia <=> ADP + Orthophosphate + L-Glutamine (R00253, EC 6.3.1.2). Catalysed by glutamine synthetase: 106493025, 106493043, GLUL (106494096).
- 1,3,7-Trimethyluric acid <=> 3,6,8-Trimethylallantoin. 1,3,7-Trimethyluric acid + Oxygen + 2 H2O <=> 3,6,8-Trimethylallantoin + CO2 + Hydrogen peroxide (R07981, EC 1.7.3.3). Catalysed by urate oxidase: 106499688.
- 3'-Phosphoadenylyl sulfate <=> Adenylyl sulfate. 3'-Phosphoadenylyl sulfate + H2O <=> Adenylyl sulfate + Orthophosphate (R00508, EC 3.1.3.7). Catalysed by 3'(2'), 5'-bisphosphate nucleotidase: BPNT1 (106490377); Golgi-resident PAP phosphatase: IMPAD1 (106494374).
- Hydrogen sulfide <=> S-Sulfanylglutathione. Hydrogen sulfide + Glutathione + Quinone <=> S-Sulfanylglutathione + Hydroquinone (R11929, EC 1.8.5.8). Catalysed by eukaryotic sulfide quinone oxidoreductase: SQRDL (106496523).
- Methanethiol <=> Hydrogen sulfide. Methanethiol + Oxygen + H2O <=> Hydrogen sulfide + Formaldehyde + Hydrogen peroxide (R01851, EC 1.8.3.4). Catalysed by methanethiol oxidase: 106484815, 106484816, 106484821.
- Thiosulfate <=> Sulfite. Thiosulfate + Cyanide ion <=> Sulfite + Thiocyanate (R01931, EC 2.8.1.1). Catalysed by thiosulfate/3-mercaptopyruvate sulfurtransferase: MPST (106488819), 106488820.
- Carbamoyl phosphate <=> Ammonia + CO2. 2 ATP + Ammonia + CO2 + H2O <=> 2 ADP + Orthophosphate + Carbamoyl phosphate (R00149, EC 6.3.4.16). Catalysed by carbamoyl-phosphate synthase (ammonia): CPS1 (106492382).
- D-Glucose 1-phosphate <=> UDP-glucose. UTP + D-Glucose 1-phosphate <=> Diphosphate + UDP-glucose (R00289, EC 2.7.7.9). Catalysed by UTP--glucose-1-phosphate uridylyltransferase: UGP2 (106499930).
- UDP-glucose <=> UDP-glucuronate. UDP-glucose + H2O + 2 NAD+ <=> UDP-glucuronate + 2 NADH + 2 H+ (R00286, EC 1.1.1.22). Catalysed by UDPglucose 6-dehydrogenase: UGDH (106490190), 106494303.
- O-Phospho-L-serine <=> L-Serine. O-Phospho-L-serine + H2O <=> L-Serine + Orthophosphate (R00582, EC 3.1.3.3). Catalysed by phosphoserine phosphatase: PSPH (106495353).
- Ethanol <=> Acetaldehyde. Ethanol + NADP+ <=> Acetaldehyde + NADPH + H+ (R00746, EC 1.1.1.2). Catalysed by alcohol dehydrogenase (NADP+): AKR1A1 (106485925).
- Ethanol <=> Acetaldehyde. Ethanol + NAD+ <=> Acetaldehyde + NADH + H+ (R00754, EC 1.1.1.1). Catalysed by S-(hydroxymethyl)glutathione dehydrogenase / alcohol dehydrogenase: 106491822.
- D-Fructose 1-phosphate <=> Glycerone phosphate. D-Fructose 1-phosphate <=> Glycerone phosphate + D-Glyceraldehyde (R02568, EC 4.1.2.13). Catalysed by fructose-bisphosphate aldolase, class I: ALDOB, ALDOC.
- alpha-D-Glucose <=> beta-D-Glucose (R01602, EC 5.1.3.3). Catalysed by aldose 1-epimerase: GALM (106499744).
- D-Glucono-1,5-lactone <=> D-Gluconic acid. D-Glucono-1,5-lactone + H2O <=> D-Gluconic acid (R01519, EC 3.1.1.17). Catalysed by gluconolactonase: 106490874, 106490885.
- beta-D-Glucose <=> beta-D-Glucose 6-phosphate. ATP + beta-D-Glucose <=> ADP + beta-D-Glucose 6-phosphate (R01600, EC 2.7.1.1, 2.7.1.2). Catalysed by hexokinase: 106481982, 106486937, HKDC1 (106486946), 106490251, 106491593; glucokinase: GCK (106494575).
- beta-D-Glucose <=> beta-D-Glucose 6-phosphate. beta-D-Glucose + ADP <=> beta-D-Glucose 6-phosphate + AMP (R09086, EC 2.7.1.147). Catalysed by ADP-dependent glucokinase: ADPGK (106486110).
- alpha-D-Glucose <=> alpha-D-Glucose 6-phosphate. ATP + alpha-D-Glucose <=> ADP + alpha-D-Glucose 6-phosphate (R01786, EC 2.7.1.1, 2.7.1.2). Catalysed by hexokinase: 106481982, 106486937, HKDC1, 106490251, 106491593; glucokinase: GCK.
- alpha-D-Glucose <=> alpha-D-Glucose 6-phosphate. alpha-D-Glucose + ADP <=> alpha-D-Glucose 6-phosphate + AMP (R09085, EC 2.7.1.147). Catalysed by ADP-dependent glucokinase: ADPGK.
- D-Glucose 1-phosphate <=> alpha-D-Glucose 6-phosphate (R00959, EC 5.4.2.2). Catalysed by phosphoglucomutase: PGM1 (106487683); phosphoglucomutase / phosphopentomutase: PGM2 (106490181).
- Butanoyl-CoA <=> Crotonoyl-CoA. Butanoyl-CoA + FAD <=> FADH2 + Crotonoyl-CoA (R01175, EC 1.3.8.1). Catalysed by butyryl-CoA dehydrogenase: ACADS (106486315).
- Benzoyl phosphate <=> Benzoate. Benzoyl phosphate + H2O <=> Benzoate + Orthophosphate (R01421, EC 3.6.1.7). Catalysed by acylphosphatase: ACYP1 (106483054), ACYP2 (106490489).
- Pyridoxal <=> 4-Pyridoxate. Pyridoxal + Oxygen + H2O <=> 4-Pyridoxate + Hydrogen peroxide (R01709, EC 1.2.3.1). Catalysed by aldehyde oxidase: 106492369, 106492373.
- Pyridoxamine <=> Pyridoxal. Pyridoxamine + H2O + Oxygen <=> Pyridoxal + Ammonia + Hydrogen peroxide (R01710, EC 1.4.3.5). Catalysed by pyridoxamine 5'-phosphate oxidase: PNPO (106482541).
- Pyridoxine <=> Pyridoxal. Pyridoxine + Oxygen <=> Pyridoxal + Hydrogen peroxide (R01711, EC 1.4.3.5). Catalysed by pyridoxamine 5'-phosphate oxidase: PNPO.
- L-Threonine <=> Glycine. L-Threonine <=> Glycine + Acetaldehyde (R00751, EC 4.1.2.48). Catalysed by threonine aldolase: 106487110, 106487120.
- (S)-Lactate <=> Pyruvate. (S)-Lactate + NAD+ <=> Pyruvate + NADH + H+ (R00703, EC 1.1.1.27). Catalysed by L-lactate dehydrogenase: LDHB (106488547), 106497061.
- epsilon-Caprolactone <=> 6-Hydroxyhexanoic acid. epsilon-Caprolactone + H2O <=> 6-Hydroxyhexanoic acid (R03751, EC 3.1.1.17). Catalysed by gluconolactonase: 106490874, 106490885.
- 6-Hydroxyhexanoic acid <=> Adipate semialdehyde. 6-Hydroxyhexanoic acid + NADP+ <=> Adipate semialdehyde + NADPH + H+ (R05231, EC 1.1.1.2). Catalysed by alcohol dehydrogenase (NADP+): AKR1A1.
- 3-Hydroxy-3-(4-methylpent-3-en-1-yl)glutaryl-CoA <=> 7-Methyl-3-oxo-6-octenoyl-CoA. 3-Hydroxy-3-(4-methylpent-3-en-1-yl)glutaryl-CoA <=> 7-Methyl-3-oxo-6-octenoyl-CoA + Acetate (R08090, EC 4.1.3.4). Catalysed by hydroxymethylglutaryl-CoA lyase: HMGCLL1 (106493258).
- 3-Hydroxy-5-methylhex-4-enoyl-CoA <=> 5-Methyl-3-oxo-4-hexenoyl-CoA. 3-Hydroxy-5-methylhex-4-enoyl-CoA + NAD+ <=> 5-Methyl-3-oxo-4-hexenoyl-CoA + NADH + H+ (R08094, EC 1.1.1.35). Catalysed by 3-hydroxyacyl-CoA dehydrogenase: HADH.
- O-Phospho-L-serine <=> 3-Phosphonooxypyruvate. O-Phospho-L-serine + 2-Oxoglutarate <=> 3-Phosphonooxypyruvate + L-Glutamate (R04173, EC 2.6.1.52). Catalysed by phosphoserine aminotransferase: PSAT1 (106482782).
- Protoanemonin <=> cis-Acetylacrylate. Protoanemonin + H2O <=> cis-Acetylacrylate (R05510, EC 3.1.1.45). Catalysed by carboxymethylenebutenolidase: CMBL (106492504), 106492523.
- cis-4-Carboxymethylenebut-2-en-4-olide <=> 2-Maleylacetate. cis-4-Carboxymethylenebut-2-en-4-olide + H2O <=> 2-Maleylacetate (R03893, EC 3.1.1.45). Catalysed by carboxymethylenebutenolidase: CMBL, 106492523.
- Chloroacetaldehyde <=> Chloroacetic acid. Chloroacetaldehyde + NAD+ + H2O <=> Chloroacetic acid + NADH + H+ (R05286, EC 1.2.1.3). Catalysed by aldehyde dehydrogenase (NAD+): ALDH2, 106496029, 106496042.
- trans-3-Chloro-2-propene-1-ol <=> trans-3-Chloroallyl aldehyde. trans-3-Chloro-2-propene-1-ol + NAD+ <=> trans-3-Chloroallyl aldehyde + NADH + H+ (R05233, EC 1.1.1.1). Catalysed by S-(hydroxymethyl)glutathione dehydrogenase / alcohol dehydrogenase: 106491822.
- trans-3-Chloroallyl aldehyde <=> trans-3-Chloroacrylic acid. trans-3-Chloroallyl aldehyde + H2O <=> trans-3-Chloroacrylic acid + 2 H+ (R05237, EC 1.2.1.3). Catalysed by aldehyde dehydrogenase (NAD+): ALDH2, 106496029, 106496042.
- cis-3-Chloro-2-propene-1-ol <=> cis-3-Chloroallyl aldehyde. cis-3-Chloro-2-propene-1-ol + NAD+ <=> cis-3-Chloroallyl aldehyde + NADH + H+ (R05234, EC 1.1.1.1). Catalysed by S-(hydroxymethyl)glutathione dehydrogenase / alcohol dehydrogenase: 106491822.
- cis-3-Chloroallyl aldehyde <=> cis-3-Chloroacrylic acid. cis-3-Chloroallyl aldehyde + H2O <=> cis-3-Chloroacrylic acid + 2 H+ (R05238, EC 1.2.1.3). Catalysed by aldehyde dehydrogenase (NAD+): ALDH2, 106496029, 106496042.
- Phenylacetaldehyde <=> Phenylacetic acid. Phenylacetaldehyde + NAD+ + H2O <=> Phenylacetic acid + NADH + H+ (R02536, EC 1.2.1.5). Catalysed by aldehyde dehydrogenase (NAD(P)+): ALDH3B1, 106487925, 106487939.
- Phenylacetaldehyde <=> Phenylacetic acid. Phenylacetaldehyde + NADP+ + H2O <=> Phenylacetic acid + NADPH + H+ (R02537, EC 1.2.1.5). Catalysed by aldehyde dehydrogenase (NAD(P)+): ALDH3B1, 106487925, 106487939.
- cis-2-Chloro-4-carboxymethylenebut-2-en-1,4-olide <=> 2-Chloromaleylacetate. cis-2-Chloro-4-carboxymethylenebut-2-en-1,4-olide + H2O <=> 2-Chloromaleylacetate (R05511, EC 3.1.1.45). Catalysed by carboxymethylenebutenolidase: CMBL, 106492523.
- trans-4-Carboxymethylenebut-2-en-4-olide <=> 2-Maleylacetate. trans-4-Carboxymethylenebut-2-en-4-olide + H2O <=> 2-Maleylacetate (R06838, EC 3.1.1.45). Catalysed by carboxymethylenebutenolidase: CMBL, 106492523.
- 2,5-Dichloro-carboxymethylenebut-2-en-4-olide <=> 2,5-Dichloro-4-oxohex-2-enedioate. 2,5-Dichloro-carboxymethylenebut-2-en-4-olide + H2O <=> 2,5-Dichloro-4-oxohex-2-enedioate (R06835, EC 3.1.1.45). Catalysed by carboxymethylenebutenolidase: CMBL, 106492523.
- 1-Hydroxymethylnaphthalene <=> 1-Naphthaldehyde. 1-Hydroxymethylnaphthalene + NAD+ <=> 1-Naphthaldehyde + NADH + H+ (R06917, EC 1.1.1.1). Catalysed by S-(hydroxymethyl)glutathione dehydrogenase / alcohol dehydrogenase: 106491822.
- (2-Naphthyl)methanol <=> 2-Naphthaldehyde. (2-Naphthyl)methanol + NAD+ <=> 2-Naphthaldehyde + NADH + H+ (R06927, EC 1.1.1.1). Catalysed by S-(hydroxymethyl)glutathione dehydrogenase / alcohol dehydrogenase: 106491822.
- 2,4-Diamino-6-nitrotoluene <=> 4-Acetamido-2-amino-6-nitrotoluene. 2,4-Diamino-6-nitrotoluene + Acetyl-CoA <=> 4-Acetamido-2-amino-6-nitrotoluene + CoA (R08036, EC 2.3.1.5). Catalysed by arylamine N-acetyltransferase: 106483271, 106483273, 106483274, 106483355.
- Citronellyl-CoA <=> Geranoyl-CoA. Citronellyl-CoA + Acceptor <=> Geranoyl-CoA + Reduced acceptor (R08089, EC 1.3.99.-). Catalysed by citronellyl-CoA dehydrogenase: 106483518.
- 5-Fluoromuconolactone <=> 2-Maleylacetate. 5-Fluoromuconolactone + H2O <=> 2-Maleylacetate + Hydrofluoric acid (R08120, EC 3.1.1.45). Catalysed by carboxymethylenebutenolidase: CMBL, 106492523.
- 4-Fluoromuconolactone <=> 2-Maleylacetate. 4-Fluoromuconolactone + H2O <=> 2-Maleylacetate + Hydrofluoric acid (R08121, EC 3.1.1.45). Catalysed by carboxymethylenebutenolidase: CMBL, 106492523.
- L-Fuconate <=> 2-Dehydro-3-deoxy-L-fuconate. L-Fuconate <=> 2-Dehydro-3-deoxy-L-fuconate + H2O (R03688, EC 4.2.1.68). Catalysed by L-fuconate dehydratase: ENOSF1 (106482226).
- 2,3,5-Trichlorodienelactone <=> 2,3,5-Trichloromaleylacetate. 2,3,5-Trichlorodienelactone + H2O <=> 2,3,5-Trichloromaleylacetate (R09136, EC 3.1.1.45). Catalysed by carboxymethylenebutenolidase: CMBL, 106492523.
- 3-Chloro-2-methyldienelactone <=> 3-Chloro-2-methylmaleylacetate. 3-Chloro-2-methyldienelactone + H2O <=> 3-Chloro-2-methylmaleylacetate (R09220, EC 3.1.1.45). Catalysed by carboxymethylenebutenolidase: CMBL, 106492523.
- 2-Chloro-5-methyl-cis-dienelactone <=> 2-Chloro-5-methylmaleylacetate. 2-Chloro-5-methyl-cis-dienelactone + H2O <=> 2-Chloro-5-methylmaleylacetate (R09222, EC 3.1.1.45). Catalysed by carboxymethylenebutenolidase: CMBL, 106492523.

## Other genes on the map
- AMACR (106499572): alpha-methylacyl-CoA racemase [K01796; EC 5.1.99.4]
- PDHX (106498128): pyruvate dehydrogenase complex component X [K13997]

This pathway is Microbial metabolism in diverse environments - Apteryx mantelli mantelli (North Island brown kiwi).
KEGG pathway aam01120
Class: Pathway map

## Modules complete in this genome
- Pentose phosphate pathway (Pentose phosphate cycle) (M00004)
- Pentose phosphate pathway, oxidative phase, glucose-6P => ribulose-5P (M00006)
- Pentose phosphate pathway, non-oxidative phase, fructose-6P => ribose-5P (M00007)
